Vitamin b6 metabolism in Saccharomyces cerevisiae S288C
Subsystem of Model Exported from COBRA Toolbox (hongzhonglu/yeast_GEM_multi_omics_analysis), a genome-scale metabolic model of Saccharomyces cerevisiae S288C. It holds 9 reactions and 4 genes.

1. 4-hydroxy-L-threonine synthase (r_0069)
   4-(phosphonooxy)-L-threonine + H2O => 4-hydroxy-L-threonine + phosphate  (cytoplasm)
   Genes: THR4 [YCR053W]

2. pyridoxine 5'-phosphate oxidase (r_0955)
   oxygen + pyridoxine 5'-phosphate => hydrogen peroxide + pyridoxal 5'-phosphate  (cytoplasm)
   Genes: PDX3 [YBR035C]
   Note: rxnDirection curated (PR #227)

3. pyridoxine oxidase (r_0956)
   oxygen + pyridoxine => hydrogen peroxide + pyridoxal  (cytoplasm)
   Genes: PDX3 [YBR035C]

4. pyridoxal oxidase (r_0953)
   ammonium + 2 H2O + 0.5 oxygen + pyridoxal => 2 hydrogen peroxide + pyridoxamine  (cytoplasm)
   Genes: PDX3 [YBR035C]

5. pyridoxamine kinase (r_2026)
   ATP + pyridoxamine => ADP + H+ + pyridoxamine 5'-phosphate  (cytoplasm)
   Genes: BUD17 [YNR027W]

6. pyridoxamine 5'-phosphate oxidase (r_0954)
   H2O + oxygen + pyridoxamine 5'-phosphate => ammonium + hydrogen peroxide + pyridoxal 5'-phosphate  (cytoplasm)
   Genes: PDX3 [YBR035C]

7. pyridoxamine phosphatase (r_2027)
   H2O + pyridoxamine 5'-phosphate => phosphate + pyridoxamine  (cytoplasm)

8. pyridoxal kinase (r_2025)
   ATP + pyridoxal => ADP + H+ + pyridoxal 5'-phosphate  (cytoplasm)
   Genes: BUD17 [YNR027W]

9. Pyridoxine:NADP+ 4-oxidoreductase (r_4330)
   NADP(+) + pyridoxine <=> H+ + NADPH + pyridoxal  (cytoplasm)
   Genes: YPR127W
   Note: added after new annotation (PR #142)